# Purine metabolism - Sphingomonas sp. MS122
KEGG pathway spms00230
Organism: Sphingomonas sp. MS122 (Prokaryotes > Bacteria > Alphaproteobacteria > Sphingomonas)
Genes are placed on KEGG's reference pathway by orthology. The organism may not use every step.
Only part of this genome's gene assignments is listed here.
Class: Metabolism > Nucleotide metabolism

De novo purine biosynthesis, PRPP + glutamine => IMP (module M00048, complete in this genome):
1. 5-Phospho-alpha-D-ribose 1-diphosphate + L-Glutamine => 5-Phosphoribosylamine. 5-Phosphoribosylamine + Diphosphate + L-Glutamate <=> L-Glutamine + 5-Phospho-alpha-D-ribose 1-diphosphate + H2O (R01072, EC 2.4.2.14). Catalysed by amidophosphoribosyltransferase: purF (ACO227_11960).
2. 5-Phosphoribosylamine => 5'-Phosphoribosylglycinamide. Reaction R04144.
3. 5'-Phosphoribosylglycinamide => 5'-Phosphoribosyl-N-formylglycinamide. 10-Formyltetrahydrofolate + 5'-Phosphoribosylglycinamide <=> Tetrahydrofolate + 5'-Phosphoribosyl-N-formylglycinamide (R04325, EC 2.1.2.2). Catalysed by phosphoribosylglycinamide formyltransferase 1: purN (ACO227_15710).
4. 5'-Phosphoribosyl-N-formylglycinamide => 2-(Formamido)-N1-(5'-phosphoribosyl)acetamidine. ATP + 5'-Phosphoribosyl-N-formylglycinamide + L-Glutamine + H2O <=> ADP + Orthophosphate + 2-(Formamido)-N1-(5'-phosphoribosyl)acetamidine + L-Glutamate (R04463, EC 6.3.5.3). Catalysed by phosphoribosylformylglycinamidine synthase subunit PurS: purS (ACO227_02235); phosphoribosylformylglycinamidine synthase subunit PurQ / glutaminase: purQ (ACO227_02240); phosphoribosylformylglycinamidine synthase subunit PurL: purL (ACO227_16070).
5. 2-(Formamido)-N1-(5'-phosphoribosyl)acetamidine => Aminoimidazole ribotide. ATP + 2-(Formamido)-N1-(5'-phosphoribosyl)acetamidine <=> ADP + Orthophosphate + Aminoimidazole ribotide (R04208, EC 6.3.3.1). Catalysed by phosphoribosylformylglycinamidine cyclo-ligase: purM (ACO227_15705).
6. Aminoimidazole ribotide => 5-Carboxyamino-1-(5-phospho-D-ribosyl)imidazole. Reaction R07404.
7. 5-Carboxyamino-1-(5-phospho-D-ribosyl)imidazole <=> 1-(5-Phospho-D-ribosyl)-5-amino-4-imidazolecarboxylate. Reaction R07405.
8. 1-(5-Phospho-D-ribosyl)-5-amino-4-imidazolecarboxylate <=> 1-(5'-Phosphoribosyl)-5-amino-4-(N-succinocarboxamide)-imidazole. ATP + 1-(5-Phospho-D-ribosyl)-5-amino-4-imidazolecarboxylate + L-Aspartate <=> ADP + Orthophosphate + 1-(5'-Phosphoribosyl)-5-amino-4-(N-succinocarboxamide)-imidazole (R04591, EC 6.3.2.6). Catalysed by phosphoribosylaminoimidazole-succinocarboxamide synthase: purC (ACO227_02225).
9. 1-(5'-Phosphoribosyl)-5-amino-4-(N-succinocarboxamide)-imidazole <=> 1-(5'-Phosphoribosyl)-5-amino-4-imidazolecarboxamide. 1-(5'-Phosphoribosyl)-5-amino-4-(N-succinocarboxamide)-imidazole <=> Fumarate + 1-(5'-Phosphoribosyl)-5-amino-4-imidazolecarboxamide (R04559, EC 4.3.2.2). Catalysed by adenylosuccinate lyase: purB (ACO227_09925).
10. 1-(5'-Phosphoribosyl)-5-amino-4-imidazolecarboxamide => 1-(5'-Phosphoribosyl)-5-formamido-4-imidazolecarboxamide. 10-Formyltetrahydrofolate + 1-(5'-Phosphoribosyl)-5-amino-4-imidazolecarboxamide <=> Tetrahydrofolate + 1-(5'-Phosphoribosyl)-5-formamido-4-imidazolecarboxamide (R04560, EC 2.1.2.3). Catalysed by phosphoribosylaminoimidazolecarboxamide formyltransferase / IMP cyclohydrolase: purH (ACO227_06775).
11. 1-(5'-Phosphoribosyl)-5-formamido-4-imidazolecarboxamide <=> IMP. IMP + H2O <=> 1-(5'-Phosphoribosyl)-5-formamido-4-imidazolecarboxamide (R01127, EC 3.5.4.10). Catalysed by phosphoribosylaminoimidazolecarboxamide formyltransferase / IMP cyclohydrolase: purH.

Adenine ribonucleotide biosynthesis, IMP => ADP,ATP (module M00049, complete in this genome):
1. IMP => N6-(1,2-Dicarboxyethyl)-AMP. Reaction R01135.
2. N6-(1,2-Dicarboxyethyl)-AMP => AMP. N6-(1,2-Dicarboxyethyl)-AMP <=> Fumarate + AMP (R01083, EC 4.3.2.2). Catalysed by adenylosuccinate lyase: purB.
3. AMP <=> ADP. Reaction R00127 or R00333.
4. ADP <=> ATP. ATP + NDP <=> ADP + Nucleoside triphosphate (R00331, EC 2.7.4.6). Catalysed by nucleoside-diphosphate kinase: ndk (ACO227_19305).

Further reactions:
IMP => Inosine. IMP + H2O <=> Inosine + Orthophosphate (R01126, EC 3.1.3.5). Catalysed by 5'/3'-nucleotidase: surE (ACO227_15970).
AMP => Adenosine. AMP + H2O <=> Adenosine + Orthophosphate (R00183, EC 3.1.3.5). Catalysed by 5'/3'-nucleotidase: surE.
GDP <=> GTP. ATP + GDP <=> ADP + GTP (R00330, EC 2.7.4.6). Catalysed by nucleoside-diphosphate kinase: ndk.
GMP => Guanosine. GMP + H2O <=> Guanosine + Orthophosphate (R01227, EC 3.1.3.5). Catalysed by 5'/3'-nucleotidase: surE.
D-Ribose 5-phosphate => 5-Phospho-alpha-D-ribose 1-diphosphate. ATP + D-Ribose 5-phosphate <=> AMP + 5-Phospho-alpha-D-ribose 1-diphosphate (R01049, EC 2.7.6.1). Catalysed by ribose-phosphate pyrophosphokinase: ACO227_06955.
dADP <=> dATP. ATP + dADP <=> ADP + dATP (R01137, EC 2.7.4.6). Catalysed by nucleoside-diphosphate kinase: ndk.
dAMP <=> Deoxyadenosine. dAMP + H2O <=> Deoxyadenosine + Orthophosphate (R02088, EC 3.1.3.5). Catalysed by 5'/3'-nucleotidase: surE.
Xanthosine 5'-phosphate => Xanthosine. Xanthosine 5'-phosphate + H2O <=> Xanthosine + Orthophosphate (R02719, EC 3.1.3.5). Catalysed by 5'/3'-nucleotidase: surE.
ATP => AMP. ATP + H2O <=> AMP + Diphosphate (R00087, EC 3.6.1.9). Catalysed by nucleoside triphosphate diphosphatase: mazG (ACO227_15210).
dGDP <=> dGTP. ATP + dGDP <=> ADP + dGTP (R01857, EC 2.7.4.6). Catalysed by nucleoside-diphosphate kinase: ndk.
dGTP => dGMP. dGTP + H2O <=> dGMP + Diphosphate (R01855, EC 3.6.1.-). Catalysed by XTP/dITP diphosphohydrolase: rdgB (ACO227_08815).
dGMP <=> Deoxyguanosine. dGMP + H2O <=> Deoxyguanosine + Orthophosphate (R01968, EC 3.1.3.5). Catalysed by 5'/3'-nucleotidase: surE.
N6-Succino-2-amino-2'-deoxyadenylate => dZMP. N6-Succino-2-amino-2'-deoxyadenylate <=> dZMP + Fumarate (R12851, EC 4.3.2.2). Catalysed by adenylosuccinate lyase: purB.
dZDP => dZTP. dZDP + ATP <=> dZTP + ADP (R12853, EC 2.7.4.6). Catalysed by nucleoside-diphosphate kinase: ndk.
GTP => GMP. GTP + H2O <=> GMP + Diphosphate (R00426, EC 3.6.1.9). Catalysed by nucleoside triphosphate diphosphatase: mazG.
IDP <=> ITP. ATP + IDP <=> ADP + ITP (R00722, EC 2.7.4.6). Catalysed by nucleoside-diphosphate kinase: ndk.
ITP => IMP. ITP + H2O <=> IMP + Diphosphate (R00720, EC 3.6.1.66). Catalysed by XTP/dITP diphosphohydrolase: rdgB; nucleoside triphosphate diphosphatase: mazG.
XTP => Xanthosine 5'-phosphate. XTP + H2O <=> Xanthosine 5'-phosphate + Diphosphate (R02720, EC 3.6.1.66). Catalysed by XTP/dITP diphosphohydrolase: rdgB.
dIDP <=> dITP. ATP + dIDP <=> ADP + dITP (R03530, EC 2.7.4.6). Catalysed by nucleoside-diphosphate kinase: ndk.
dITP => 2'-Deoxyinosine 5'-phosphate. dITP + H2O <=> 2'-Deoxyinosine 5'-phosphate + Diphosphate (R03531, EC 3.6.1.66). Catalysed by XTP/dITP diphosphohydrolase: rdgB.
3'-AMP => Adenosine. 3'-AMP + H2O <=> Adenosine + Orthophosphate (R01562, EC 3.1.3.6). Catalysed by 5'/3'-nucleotidase: surE.
Guanosine 3'-phosphate => Guanosine. Guanosine 3'-phosphate + H2O <=> Guanosine + Orthophosphate (R02148, EC 3.1.3.6). Catalysed by 5'/3'-nucleotidase: surE.
Sulfate => Adenylyl sulfate. ATP + Sulfate <=> Diphosphate + Adenylyl sulfate (R00529, EC 2.7.7.4). Catalysed by bifunctional enzyme CysN/CysC: cysC (ACO227_03140), cysN (ACO227_13560); sulfate adenylyltransferase subunit 2: cysD (ACO227_03135), cysD (ACO227_13565).
Adenylyl sulfate => 3'-Phosphoadenylyl sulfate. ATP + Adenylyl sulfate <=> ADP + 3'-Phosphoadenylyl sulfate (R00509, EC 2.7.1.25). Catalysed by bifunctional enzyme CysN/CysC: cysC, cysN.

Modules complete in this genome:
De novo purine biosynthesis, PRPP + glutamine => IMP (M00048)
Adenine ribonucleotide biosynthesis, IMP => ADP,ATP (M00049)
PRPP biosynthesis, ribose-5P => PRPP (M00005)
